SRR9275158.asm1 (Gibbons-Lab/2021_microbiome_course_data): Folate Metabolism
Organism: an organism or community that the file does not name
19 reactions and 22 genes.
The model file names no subsystems; reactions are grouped by the subsystem or pathway that their identifiers have in BiGG, VMH, KEGG or MetaCyc, so a group may be only a fragment of its pathway.

reaction | equation | compartment | EC | gene rule | PMID
AKP1: Alkaline phosphatase  Dihydroneopterin | 2-Amino-4-hydroxy-6-(erythro-1,2,3-trihydroxypropyl)dihydropteridine triphosphate + 3 H2O => Dihydroneopterin + 2 H+ + 3 Phosphate | cytosol | 3.1.3.1 | k141_102_1 or k141_120_18 | -
FOLR2: Folate reductase | Folate + NADPH + H+ => 7,8-Dihydrofolate + NADP+ | cytosol | 1.5.1.3 | k141_68_49 | -
FTCD: Formimidoyltransferase cyclodeaminase reversible | 5-Formiminotetrahydrofolate + 2 H+ => 5,10-Methenyltetrahydrofolate + Ammonium | cytosol | 4.3.1.4 | k141_88_107 or k141_88_110 | -
MTHFC: Methenyltetrahydrofolate cyclohydrolase | H2O + 5,10-Methenyltetrahydrofolate <=> 10-Formyltetrahydrofolate + H+ | cytosol | 1.5.1.15, 3.5.4.9 | k141_137_32 or k141_162_67 or k141_88_110 | -
FTHFD: Formyltetrahydrofolate deformylase | 10-Formyltetrahydrofolate + H2O => Formate + H+ + 5,6,7,8-Tetrahydrofolate | cytosol | 3.5.1.10 | k141_129_6 | -
FTHFLi: Formate-tetrahydrofolate ligase | ATP + Formate + 5,6,7,8-Tetrahydrofolate => 10-Formyltetrahydrofolate + ADP + Phosphate | cytosol | 6.3.4.3 | k141_137_32 or k141_162_67 | -
GLYCL: Glycine Cleavage System | Glycine + NAD+ + 5,6,7,8-Tetrahydrofolate => CO2 + 5,10-Methylenetetrahydrofolate + NADH + Ammonium | cytosol | 1.4.4.2, 1.8.1.4, 2.1.2.10 | k141_101_27 or (k141_101_27 and k141_162_63 and k141_50_77 and k141_69_11) | -
MTHFD: Methylenetetrahydrofolate dehydrogenase (NADP) | 5,10-Methylenetetrahydrofolate + NADP+ <=> 5,10-Methenyltetrahydrofolate + NADPH | cytosol | 1.5.1.5 | k141_137_32 or k141_162_67 | -
MTHFC_1: Methenyltetrahydrofolate cyclohydrolase | H2O + 5,10-Methenyltetrahydrofolate => 10-Formyltetrahydrofolate + H+ | cytosol | 1.5.1.15, 3.5.4.9 | k141_137_32 | -
THFAT: Tetrahydrofolate aminomethyltransferase | H2O + 5,10-Methenyltetrahydrofolate => 5-Formyltetrahydrofolate + H+ | cytosol | 2.1.2.10 | k141_135_15 | -
FOMETRi: Aminomethyltransferase | 5-Formyltetrahydrofolate + H+ => H2O + 5,10-Methenyltetrahydrofolate | cytosol | 2.1.2.10 | k141_69_11 | -
FTHFCL: 5 formethyltetrahydrofolate cyclo ligase | 5-Formyltetrahydrofolate + ATP => ADP + 5,10-Methenyltetrahydrofolate + Phosphate | cytosol | 6.3.3.2 | k141_6_13 | -
GLUFT: 5-Formyltetrahydrofolate | 5-Formyltetrahydrofolate + L-Glutamate => N-Formyl-L-glutamate + 5,6,7,8-Tetrahydrofolate | cytosol | 2.1.2.5 | k141_88_107 | -
MTHFD2i: Methylenetetrahydrofolate dehydrogenase  NAD | 5,10-Methylenetetrahydrofolate + NAD+ => 5,10-Methenyltetrahydrofolate + NADH | cytosol | 1.5.1.15 | k141_137_32 | -
MTHFR2: 5,10-methylenetetrahydrofolate reductase (NADH) | 2 H+ + 5,10-Methylenetetrahydrofolate + NADH => 5-Methyltetrahydrofolate + NAD+ | cytosol | 1.5.1.20 | k141_96_47 | -
MTHFR3: 5 10 methylenetetrahydrofolatereductase  NADPH | 2 H+ + 5,10-Methylenetetrahydrofolate + NADPH => 5-Methyltetrahydrofolate + NADP+ | cytosol | 1.5.1.20 | k141_167_7 or k141_86_7 | -
GCALDD: Glycolaldehyde dehydrogenase | Glycolaldehyde + H2O + NAD+ => Glycolate + 2 H+ + NADH | cytosol | 1.2.1.21 | k141_144_57 or k141_96_6 | -
HPPK: 2-amino-4-hydroxy-6-hydroxymethyldihydropteridine diphosphokinase | 2 Amino 4 hydroxy 6 hydroxymethyl 7 8 dihydropteridine + ATP => 2 Amino 4 hydroxy 6 hydroxymethyl 7 8 dihydropteridine diphosphate + AMP + H+ | cytosol | - | k141_50_136 or k141_97_132 or k141_99_39 | -
FOLD3: Dihydropteroate synthase | 2 Amino 4 hydroxy 6 hydroxymethyl 7 8 dihydropteridine diphosphate + 4-Aminobenzoate => Dihydropteroate + Diphosphate | cytosol | 2.5.1.15 | k141_97_132 | -

Genes: k141_102_1, k141_120_18, k141_97_132, k141_68_49, k141_69_11, k141_88_107, k141_88_110, k141_6_13, k141_129_6, k141_137_32, k141_162_67, k141_144_57, k141_96_6, k141_101_27, k141_162_63, k141_50_77, k141_50_136, k141_99_39, k141_96_47, k141_167_7, k141_86_7, k141_135_15